De Novo Triacylglycerol Biosynthesis TG(i-21:0/a-17:0/17:0) (SMP0041149, PW042053)

Organism: Homo sapiens
Category: Metabolic

Reactions and transport
1. NADH + Dihydroxyacetone phosphate + Hydrogen Ion => NAD + Glycerol 3-phosphate; catalysed by Glycerol-3-phosphate dehydrogenase [NAD(+)], cytoplasmic (GPD1)
2. Isoheneicosanoyl-CoA + Glycerol 3-phosphate => Coenzyme A + LPA(i-21:0/0:0); catalysed by Glycerol-3-phosphate acyltransferase 1, mitochondrial (GPAM)
3. Anteisoheptadecanoyl-CoA + LPA(i-21:0/0:0) => Coenzyme A + PA(i-21:0/a-17:0); catalysed by 1-acyl-sn-glycerol-3-phosphate acyltransferase alpha (AGPAT1)
4. Water + PA(i-21:0/a-17:0) => DG(i-21:0/a-17:0/0:0) + Phosphate; catalysed by Phosphatidate phosphatase LPIN1 (LPIN1)
5. Heptadecanoyl-CoA + DG(i-21:0/a-17:0/0:0) => Coenzyme A + TG(i-21:0/a-17:0/17:0); catalysed by Diacylglycerol O-acyltransferase 1 (DGAT1)

Linked pathways
Glycolysis via Dihydroxyacetone phosphate

Proteins
Glycerol-3-phosphate acyltransferase 1, mitochondrial (GPAM, Q9HCL2); Glycerol-3-phosphate dehydrogenase [NAD(+)], cytoplasmic (GPD1, P21695); 1-acyl-sn-glycerol-3-phosphate acyltransferase alpha (AGPAT1, Q99943); Diacylglycerol O-acyltransferase 1 (DGAT1, O75907); Phosphatidate phosphatase LPIN1 (LPIN1, Q14693)

Metabolites
Anteisoheptadecanoyl-CoA; Coenzyme A; DG(i-21:0/a-17:0/0:0); Dihydroxyacetone phosphate; Glycerol 3-phosphate; Heptadecanoyl-CoA; Hydrogen Ion; Isoheneicosanoyl-CoA; LPA(i-21:0/0:0); NAD; NADH; PA(i-21:0/a-17:0); Phosphate; TG(i-21:0/a-17:0/17:0); Water

Description
A triglyceride (TG, triacylglycerol, TAG, or triacylglyceride) is an ester derived from glycerol and three fatty acids. Triglycerides are the main constituents of body fat in humans and other animals, as well as vegetable fat. They are also present in the blood to enable the bidirectional transference of adipose fat and blood glucose from the liver, and are a major component of human skin oils. (Wikipedia) De novo biosynthesis of triglycerides is also known as the phosphatidic acid pathway, and it is mainly associated with the liver and adipose tissue. All membrane-localized enzymes are coloured dark green in the image. First, dihydroxyacetone phosphate (or glycerone phosphate) from glycolysis is used by the cytosolic enzyme glycerol-3-phosphate dehydrogenase [NAD(+)] to synthesize sn-glycerol 3-phosphate. Second, the mitochondrial outer membrane enzyme glycerol-3-phosphate acyltransferase esterifies an acyl-group to the sn-1 position of sn-glycerol 3-phosphate to form 1-acyl-sn-glycerol 3-phosphate (lysophosphatidic acid or LPA). The next three steps are localized to the endoplasmic reticulum membrane. The enzyme 1-acyl-sn-glycerol-3-phosphate acyltransferase converts LPA into phosphatidic acid (1,2-diacyl-sn-glycerol 3-phosphate) by esterifying an acyl-group to the sn-2 position of the glycerol backbone. Next, magnesium-dependent phosphatidate phosphatase catalyzes the conversion of phosphatidic acid into diacylglycerol. Last, the enzyme diacylglycerol O-acyltransferase synthesizes triacylglycerol from diacylglycerol and a fatty acyl-CoA.

References
PMID 18238778, PMID 21873652, PMID 16214399, PMID 8944226, PMID 24549054, PMID 7772607, PMID 14702039, PMID 17974005